Taurine and hypotaurine metabolism in Actinoplanes friuliensis DSM 7358
Subsystem of KBase model GCF_000494755.1, a genome-scale metabolic model of Actinoplanes friuliensis DSM 7358. It holds 3 reactions and 3 genes.
The model file names no subsystems; reactions are grouped by the subsystem or pathway that their identifiers have in BiGG, VMH, KEGG or MetaCyc, so a group may be only a fragment of its pathway.

1. ATP:acetate phosphotransferase, EC 2.7.2.1, 2.7.2.15
   ATP + Acetate <=> ADP + Acetylphosphate  (cytosol)
   Genes: AFR_RS38195
   KEGG R00315

2. acetyl-CoA:phosphate acetyltransferase, EC 2.3.1.8
   Phosphate + Acetyl-CoA <=> CoA + Acetylphosphate  (cytosol)
   Genes: AFR_RS38190
   KEGG R00230

3. Taurine, 2-oxoglutarate:O2 oxidoreductase (sulfite-forming), EC 1.14.11.17
   O2 + 2-Oxoglutarate + Taurine => CO2 + Succinate + Sulfite + Aminoacetaldehyde  (cytosol)
   Genes: AFR_RS24555
   KEGG R05320